AGORA2 Acinetobacter baumannii Naval 17: CoA synthesis
Organism: Acinetobacter baumannii Naval 17
11 reactions and 8 genes.

reaction | equation | compartment | EC | gene rule | PMID
acyl-carrier protein synthase | apoprotein + CoA → acyl carrier protein + H+ + adenosine 3,5-bismonophosphate(4-) | cytosol | 2.7.8.7 | - | -
3-methyl-2-oxobutanoate hydroxymethyltransferase | 3-methyl-2-oxobutanoate + H2O + 5,10-Methylenetetrahydrofolate → 2-Dehydropantoate + 5,6,7,8-Tetrahydrofolate | cytosol | 2.1.2.11 | 903896.3.1820.peg | -
2 dehydropantoate 2 reductase | 2-Dehydropantoate + H+ + NADPH ⇌ NADP+ + (R)-Pantoate | cytosol | 1.1.1.169 | ACINNAV7_RS13675 | -
pantothenate synthase | beta-alanine + ATP + (R)-Pantoate → AMP + H+ + (R)-Pantothenate + Diphosphate | cytosol | 6.3.2.1 | 903896.3.1821.peg | -
Pantothenate Kinase | ATP + (R)-Pantothenate → D-4-Phosphopantothenate + ADP + H+ | cytosol | 2.7.1.33 | 903896.3.1990_9.peg | -
Phosphopantothenate-Cysteine Ligase | D-4-Phosphopantothenate + ATP + L-cysteine → N-((R)-4-Phosphopantothenoyl)-L-cysteine + AMP + H+ + Diphosphate | cytosol | 6.3.2.-, 6.3.2.5 | ACINNAV7_RS08135 | -
Phosphopantothenoylcysteine Decarboxylase | N-((R)-4-Phosphopantothenoyl)-L-cysteine + H+ → CO2 + Pantetheine 4-phosphate | cytosol | 4.1.1.36 | 903896.3.679.peg | -
Phosphopantetheine Adenylyltransferase (Ec 2.7.7.3) | ATP + H+ + Pantetheine 4-phosphate → Dephospho-CoA + Diphosphate | cytosol | - | 903896.3.2037_15.peg | -
Dephospho Coenzyme A Kinase | ATP + Dephospho-CoA → ADP + CoA + H+ | cytosol | 2.7.1.24 | 903896.3.1566_12.peg | -
ATP:Pantothenate 4-Phosphotransferase | ATP + pantetheine ⇌ ADP + H+ + Pantetheine 4-phosphate | cytosol | 2.7.1.33 | 903896.3.1990_9.peg | -
(R)-4-Phosphopantothenate:L-Cysteine Ligase Ec:6.3.2.5 | D-4-Phosphopantothenate + CTP + L-cysteine → N-((R)-4-Phosphopantothenoyl)-L-cysteine + CMP + H+ + Diphosphate | cytosol | 6.3.2.5 | 903896.3.679.peg | -

Genes: 903896.3.1566_12.peg, ACINNAV7_RS13675, 903896.3.1820.peg, 903896.3.1821.peg, 903896.3.1990_9.peg, 903896.3.679.peg, ACINNAV7_RS08135, 903896.3.2037_15.peg